Polyketide sugar unit biosynthesis in Nitrosomonas europaea
Subsystem of iGC535_Pyruvate (abzuniga22/gem3), a genome-scale metabolic model of Nitrosomonas europaea. It holds 4 reactions and 4 genes.

1. Glucose-1-phosphate thymidylyltransferase (G1PTT), EC 2.7.7.24
   DTTP + D-Glucose 1-phosphate + H+ -> DTDPglucose + Diphosphate  (cytosol)
   Genes: ALW85_RS03540

2. DTDPglucose 4,6-dehydratase (TDPGDH), EC 4.2.1.46
   DTDPglucose -> DTDP-4-dehydro-6-deoxy-D-glucose + H2O  (cytosol)
   Genes: ALW85_RS02480

3. DTDP-4-dehydrorhamnose 3,5-epimerase (TDPDRE), EC 5.1.3.13
   DTDP-4-dehydro-6-deoxy-D-glucose -> DTDP-4-dehydro-6-deoxy-L-mannose  (cytosol)
   Genes: ALW85_RS03545

4. DTDP-4-dehydrorhamnose reductase (TDPDRR), EC 1.1.1.133
   DTDP-4-dehydro-6-deoxy-L-mannose + H+ + Nicotinamide adenine dinucleotide phosphate - reduced -> DTDP-L-rhamnose + Nicotinamide adenine dinucleotide phosphate  (cytosol)
   Genes: ALW85_RS05335

Genes: ALW85_RS03540, ALW85_RS03545, ALW85_RS05335, ALW85_RS02480